Tyrosine, Tryptophan, and Phenylalanine Metabolism in Dialister succinatiphilus YIT 11850
Subsystem of EMBL GEMs Dialister succinatiphilus YIT 11850, a genome-scale metabolic model of Dialister succinatiphilus YIT 11850. It holds 20 reactions and 25 genes.
The model file names no subsystems; reactions are grouped by the subsystem or pathway that their identifiers have in BiGG, VMH, KEGG or MetaCyc, so a group may be only a fragment of its pathway.

reaction | equation | compartment | EC | gene rule | PMID
DDPA: 3-deoxy-D-arabino-heptulosonate 7-phosphate synthetase | D-Erythrose 4-phosphate + H2O + Phosphoenolpyruvate => 2-Dehydro-3-deoxy-D-arabino-heptonate 7-phosphate + Phosphate | cytosol | 2.5.1.54 | WP_008859430.1 or aroF [WP_008859461_1] | -
DHQS: 3-dehydroquinate synthase | 2-Dehydro-3-deoxy-D-arabino-heptonate 7-phosphate => 3-Dehydroquinate + Phosphate | cytosol | 4.2.3.4 | WP_008859459.1 or WP_008859561.1 | -
DHQTi: 3-dehydroquinate dehydratase, irreversible | 3-Dehydroquinate => 3-Dehydroshikimate + H2O | cytosol | 4.2.1.10 | WP_008859607.1 | -
SHK3Dr: Shikimate dehydrogenase | 3-Dehydroshikimate + H+ + NADPH <=> NADP+ + Shikimate | cytosol | 1.1.1.282 | WP_008859453.1 | -
SHKK: Shikimate kinase | ATP + Shikimate => ADP + H+ + Shikimate 5-phosphate | cytosol | 2.7.1.71 | NW747_RS03820 [WP_008859452_1] or WP_008859561.1 | -
PSCVT: 3-phosphoshikimate 1-carboxyvinyltransferase | Phosphoenolpyruvate + Shikimate 5-phosphate <=> 5-O-(1-Carboxyvinyl)-3-phosphoshikimate + Phosphate | cytosol | 2.5.1.19 | WP_008859458.1 | -
CHORS: Chorismate synthase | 5-O-(1-Carboxyvinyl)-3-phosphoshikimate => Chorismate + Phosphate | cytosol | 4.2.3.5 | WP_008859456.1 | -
ANS: Anthranilate synthase | Chorismate + L-Glutamine => Anthranilate + L-Glutamate + H+ + Pyruvate | cytosol | 4.1.3.27 | WP_008860080.1 or WP_008860081.1 or WP_083827251.1 or (WP_008860080.1 and WP_008860081.1) | -
ANPRT: Anthranilate phosphoribosyltransferase | Anthranilate + 5-Phospho-alpha-D-ribose 1-diphosphate => Diphosphate + N-(5-Phospho-D-ribosyl)anthranilate | cytosol | 2.4.2.18 | WP_008858649.1 or WP_008860080.1 | -
PRAIi: Phosphoribosylanthranilate isomerase (irreversible) | N-(5-Phospho-D-ribosyl)anthranilate => 1-(2-Carboxyphenylamino)-1-deoxy-D-ribulose 5-phosphate | cytosol | 5.3.1.24 | WP_008858650.1 or WP_008859335.1 | -
IGPS: Indole-3-glycerol-phosphate synthase | 1-(2-Carboxyphenylamino)-1-deoxy-D-ribulose 5-phosphate + H+ => C'-(3-Indolyl)-glycerol 3-phosphate + CO2 + H2O | cytosol | 4.1.1.48 | WP_008858650.1 | -
TRPS1: Tryptophan synthase (indoleglycerol phosphate) | C'-(3-Indolyl)-glycerol 3-phosphate + L-Serine => Glyceraldehyde 3-phosphate + H2O + L-Tryptophan | cytosol | 4.2.1.20 | WP_008858652.1 or (trpB [WP_008858651_1] and WP_008858652.1) | -
TRPS3: Tryptophan synthase (indoleglycerol phosphate) | C'-(3-Indolyl)-glycerol 3-phosphate => Glyceraldehyde 3-phosphate + Indole | cytosol | 4.2.1.20 | WP_008858652.1 | -
TRPS2: Tryptophan synthase (indole) | Indole + L-Serine => H2O + L-Tryptophan | cytosol | 4.2.1.20 | trpB [WP_008858651_1] | -
PHETA1: Phenylalanine transaminase | 2-Oxoglutarate + L-Phenylalanine <=> L-Glutamate + Phenylpyruvate | cytosol | 2.6.1.9 | WP_008858674.1 or WP_008859195.1 or WP_008859212.1 or WP_008859840.1 or WP_008859958.1 or WP_008860134.1 | -
TYRTA: Tyrosine transaminase | 2-Oxoglutarate + L-Tyrosine <=> 3-(4-Hydroxyphenyl)pyruvate + L-Glutamate | cytosol | 2.6.1.1, 2.6.1.5, 2.6.1.57 | WP_008859195.1 or WP_008859212.1 or WP_008859840.1 or WP_008859958.1 or WP_008860134.1 | -
IOR2b: Indolepyruvate ferredoxin oxidoreductase (phenylpyvurate) | CoA + Phenylpyruvate + Ferredoxin (oxidized form 4:2) <=> CO2 + H+ + Phenylacetyl-CoA + Ferredoxin (reduced form 4:2) | cytosol | - | - | -
CHORM: Chorismate mutase | Chorismate => Prephenate | cytosol | 5.4.99.5 | WP_008859122.1 or aroF [WP_008859461_1] | -
PPND: Prephenate dehydrogenase | NAD+ + Prephenate => 3-(4-Hydroxyphenyl)pyruvate + CO2 + NADH | cytosol | 1.3.1.12 | WP_008859460.1 | -
INDPYRD: Indole 3 pyruvate decarboxylase | H+ + Indolepyruvate <=> CO2 + Indole 3 acetaldehyde | cytosol | 4.1.1.74 | - | -